Clostridium_sp_M62 (aitorres2/Analysis-of-Metabolic-Interactions-in-a-Synthetic-Consortium-Including-Butyrogenic-Gut-Microbes): purine deoxyribonucleosides salvage
Organism: an organism or community that the file does not name
14 reactions and 3 genes.

- ATP + 2'-Deoxy-5-hydroxymethylcytidine-5'-diphosphate ⇌ ADP + 2'-Deoxy-5-hydroxymethylcytidine-5'-triphosphate in the cytosol. ATP:2'-deoxy-5-hydroxymethylcytidine-5'-diphosphate phosphotransferase (EC 2.7.4.6), encoded by contig_24_53287_52649.
- ATP + UDP ⇌ ADP + UTP in the cytosol. ATP:UDP phosphotransferase (EC 2.7.4.6), encoded by contig_24_53287_52649.
- ATP + GDP ⇌ ADP + GTP in the cytosol. ATP:GDP phosphotransferase (EC 2.7.4.6), encoded by contig_24_53287_52649.
- ATP + NDP ⇌ ADP + NTP in the cytosol. ATP:nucleoside-diphosphate phosphotransferase (EC 2.7.4.6), encoded by contig_24_53287_52649.
- ATP + CDP ⇌ ADP + CTP in the cytosol. ATP:CDP phosphotransferase (EC 2.7.4.6), encoded by contig_24_53287_52649.
- ATP + IDP ⇌ ADP + ITP in the cytosol. ATP:IDP phosphotransferase (EC 2.7.4.6), encoded by contig_24_53287_52649.
- H+ + ATP + dAMP ⇌ ADP + dADP in the cytosol. ATP:dAMP phosphotransferase (EC 2.7.4.3), encoded by contig_24_53287_52652.
- ATP + dADP ⇌ ADP + dATP in the cytosol. ATP:dADP phosphotransferase (EC 2.7.4.6), encoded by contig_24_53287_52649.
- H+ + ATP + dGMP ⇌ ADP + dGDP in the cytosol. ATP:(d)GMP phosphotransferase (EC 2.7.4.8), encoded by contig_4_85835_85224.
- ATP + dGDP ⇌ ADP + dGTP in the cytosol. ATP:dGDP phosphotransferase (EC 2.7.4.6), encoded by contig_24_53287_52649.
- ATP + dTDP ⇌ ADP + TTP in the cytosol. ATP:dTDP phosphotransferase (EC 2.7.4.6), encoded by contig_24_53287_52649.
- ATP + dCDP ⇌ ADP + dCTP in the cytosol. ATP:dCDP phosphotransferase (EC 2.7.4.6), encoded by contig_24_53287_52649.
- ATP + dUDP ⇌ ADP + dUTP in the cytosol. ATP:dUDP phosphotransferase (EC 2.7.4.6), encoded by contig_24_53287_52649.
- ATP + dIDP ⇌ ADP + dITP in the cytosol. ATP:dIDP phosphotransferase (EC 2.7.4.6), encoded by contig_24_53287_52649.